Valine, leucine and isoleucine degradation in Bifidobacterium longum (metagenomic species pangenome msp_0166)
Subsystem of Gut microbiome atlas model msp_0166, a genome-scale metabolic model of Bifidobacterium longum (metagenomic species pangenome msp_0166). It holds 7 reactions.
The model file names no subsystems; reactions are grouped by the subsystem or pathway that their identifiers have in BiGG, VMH, KEGG or MetaCyc, so a group may be only a fragment of its pathway.

1. (R)-2-Methyl-3-oxopropanoyl-CoA CoA-carbonylmutase, EC 5.4.99.2
   L-methylmalonyl-CoA <-> Succinyl-CoA  (cytosol)

2. L-Leucine:2-oxoglutarate aminotransferase, EC 2.6.1.42, 2.6.1.6, 2.6.1.67
   2-Oxoglutarate + L-Leucine <-> L-Glutamate + 4MOP  (cytosol)

3. L-Valine:2-oxoglutarate aminotransferase, EC 2.6.1.42, 2.6.1.6
   2-Oxoglutarate + L-Valine <-> L-Glutamate + 3-Methyl-2-oxobutanoate  (cytosol)

4. L-Isoleucine:2-oxoglutarate aminotransferase, EC 2.6.1.42
   2-Oxoglutarate + L-Isoleucine <-> L-Glutamate + 3MOP  (cytosol)

5. Propanoyl-CoA:carbon-dioxide ligase (ADP-forming), EC 6.4.1.3
   ATP + Propionyl-CoA + H2CO3 -> ADP + Phosphate + H+ + D-methylmalonyl-CoA  (cytosol)

6. (S)-Methylmalonate semialdehyde:NAD+ oxidoreductase, EC 1.2.1.3
   H2O + NAD + 3-Oxo-2-methylpropanoate -> NADH + 2 H+ + Methylmalonate  (cytosol)

7. 3-Methylbutanoyl-CoA:(acceptor) 2,3-oxidoreductase, EC 1.3.99.3, 1.3.99.10
   FADH2 + Dimethylacryloyl-CoA -> FAD + Isovaleryl-CoA  (cytosol)